A KEGG organism pathway
Organism: Cellulosilyticum lentocellum (Prokaryotes > Bacteria > Clostridia > Cellulosilyticum)
Projected from a reference pathway through KEGG orthologs, so not all of it need apply to this organism.

Reaction sequence 1
(1) Acetyl-[acyl-carrier protein] + Malonyl-[acyl-carrier protein] => Acetoacetyl-[acp]. Acetyl-[acyl-carrier protein] + Malonyl-[acyl-carrier protein] <=> Acetoacetyl-[acp] + CO2 + Acyl-carrier protein (R04355, EC 2.3.1.179). Catalysed by 3-oxoacyl-[acyl-carrier-protein] synthase II: Clole_3050.
(2) Acetoacetyl-[acp] => (3R)-3-Hydroxybutanoyl-[acyl-carrier protein]. (3R)-3-Hydroxybutanoyl-[acyl-carrier protein] + NADP+ <=> Acetoacetyl-[acp] + NADPH + H+ (R04533, EC 1.1.1.100). Catalysed by 3-oxoacyl-[acyl-carrier protein] reductase: Clole_3051, Clole_3507.
(3) (3R)-3-Hydroxybutanoyl-[acyl-carrier protein] => But-2-enoyl-[acyl-carrier protein]. (3R)-3-Hydroxybutanoyl-[acyl-carrier protein] <=> But-2-enoyl-[acyl-carrier protein] + H2O (R04428, EC 4.2.1.59). Catalysed by 3-hydroxyacyl-[acyl-carrier-protein] dehydratase: Clole_3048.
(4) But-2-enoyl-[acyl-carrier protein] => Butyryl-[acp]. Butyryl-[acp] + NAD+ <=> But-2-enoyl-[acyl-carrier protein] + NADH + H+ (R04429, EC 1.3.1.9). Catalysed by enoyl-[acyl-carrier protein] reductase II: Clole_3053.
(5) Butyryl-[acp] + Malonyl-[acyl-carrier protein] => 3-Oxohexanoyl-[acp]. Butyryl-[acp] + Malonyl-[acyl-carrier protein] <=> 3-Oxohexanoyl-[acp] + CO2 + Acyl-carrier protein (R04952, EC 2.3.1.179). Catalysed by 3-oxoacyl-[acyl-carrier-protein] synthase II: Clole_3050.
(6) 3-Oxohexanoyl-[acp] => (3R)-3-Hydroxyhexanoyl-[acyl-carrier protein]. (3R)-3-Hydroxyhexanoyl-[acyl-carrier protein] + NADP+ <=> 3-Oxohexanoyl-[acp] + NADPH + H+ (R04953, EC 1.1.1.100). Catalysed by 3-oxoacyl-[acyl-carrier protein] reductase: Clole_3051, Clole_3507.
(7) (3R)-3-Hydroxyhexanoyl-[acyl-carrier protein] => trans-Hex-2-enoyl-[acp]. (3R)-3-Hydroxyhexanoyl-[acyl-carrier protein] <=> trans-Hex-2-enoyl-[acp] + H2O (R04954, EC 4.2.1.59). Catalysed by 3-hydroxyacyl-[acyl-carrier-protein] dehydratase: Clole_3048.
(8) trans-Hex-2-enoyl-[acp] => Hexanoyl-[acp]. Hexanoyl-[acp] + NAD+ <=> trans-Hex-2-enoyl-[acp] + NADH + H+ (R04955, EC 1.3.1.9). Catalysed by enoyl-[acyl-carrier protein] reductase II: Clole_3053.
(9) Hexanoyl-[acp] + Malonyl-[acyl-carrier protein] => 3-Oxooctanoyl-[acp]. Hexanoyl-[acp] + Malonyl-[acyl-carrier protein] <=> 3-Oxooctanoyl-[acp] + CO2 + Acyl-carrier protein (R04957, EC 2.3.1.179). Catalysed by 3-oxoacyl-[acyl-carrier-protein] synthase II: Clole_3050.
(10) 3-Oxooctanoyl-[acp] => (3R)-3-Hydroxyoctanoyl-[acyl-carrier protein]. (3R)-3-Hydroxyoctanoyl-[acyl-carrier protein] + NADP+ <=> 3-Oxooctanoyl-[acp] + NADPH + H+ (R04536, EC 1.1.1.100). Catalysed by 3-oxoacyl-[acyl-carrier protein] reductase: Clole_3051, Clole_3507.
(11) (3R)-3-Hydroxyoctanoyl-[acyl-carrier protein] => trans-Oct-2-enoyl-[acp]. (3R)-3-Hydroxyoctanoyl-[acyl-carrier protein] <=> trans-Oct-2-enoyl-[acp] + H2O (R04537, EC 4.2.1.59). Catalysed by 3-hydroxyacyl-[acyl-carrier-protein] dehydratase: Clole_3048.
(12) trans-Oct-2-enoyl-[acp] => Octanoyl-[acp]. Octanoyl-[acp] + NAD+ <=> trans-Oct-2-enoyl-[acp] + NADH + H+ (R04958, EC 1.3.1.9). Catalysed by enoyl-[acyl-carrier protein] reductase II: Clole_3053.
(13) Octanoyl-[acp] + Malonyl-[acyl-carrier protein] => 3-Oxodecanoyl-[acp]. Octanoyl-[acp] + Malonyl-[acyl-carrier protein] <=> 3-Oxodecanoyl-[acp] + CO2 + Acyl-carrier protein (R04960, EC 2.3.1.179). Catalysed by 3-oxoacyl-[acyl-carrier-protein] synthase II: Clole_3050.
(14) 3-Oxodecanoyl-[acp] => (3R)-3-Hydroxydecanoyl-[acyl-carrier protein]. (3R)-3-Hydroxydecanoyl-[acyl-carrier protein] + NADP+ <=> 3-Oxodecanoyl-[acp] + NADPH (R04534, EC 1.1.1.100). Catalysed by 3-oxoacyl-[acyl-carrier protein] reductase: Clole_3051, Clole_3507.
(15) (3R)-3-Hydroxydecanoyl-[acyl-carrier protein] => trans-Dec-2-enoyl-[acp]. (3R)-3-Hydroxydecanoyl-[acyl-carrier protein] <=> trans-Dec-2-enoyl-[acp] + H2O (R04535, EC 4.2.1.59). Catalysed by 3-hydroxyacyl-[acyl-carrier-protein] dehydratase: Clole_3048.
(16) trans-Dec-2-enoyl-[acp] => Decanoyl-[acp]. Decanoyl-[acp] + NAD+ <=> trans-Dec-2-enoyl-[acp] + NADH + H+ (R04961, EC 1.3.1.9). Catalysed by enoyl-[acyl-carrier protein] reductase II: Clole_3053.
(17) Decanoyl-[acp] + Malonyl-[acyl-carrier protein] => 3-Oxododecanoyl-[acp]. Decanoyl-[acp] + Malonyl-[acyl-carrier protein] <=> 3-Oxododecanoyl-[acp] + CO2 + Acyl-carrier protein (R04963, EC 2.3.1.179). Catalysed by 3-oxoacyl-[acyl-carrier-protein] synthase II: Clole_3050.
(18) 3-Oxododecanoyl-[acp] => (3R)-3-Hydroxydodecanoyl-[acyl-carrier protein]. (3R)-3-Hydroxydodecanoyl-[acyl-carrier protein] + NADP+ <=> 3-Oxododecanoyl-[acp] + NADPH + H+ (R04964, EC 1.1.1.100). Catalysed by 3-oxoacyl-[acyl-carrier protein] reductase: Clole_3051, Clole_3507.
(19) (3R)-3-Hydroxydodecanoyl-[acyl-carrier protein] => trans-Dodec-2-enoyl-[acp]. (3R)-3-Hydroxydodecanoyl-[acyl-carrier protein] <=> trans-Dodec-2-enoyl-[acp] + H2O (R04965, EC 4.2.1.59). Catalysed by 3-hydroxyacyl-[acyl-carrier-protein] dehydratase: Clole_3048.
(20) trans-Dodec-2-enoyl-[acp] => Dodecanoyl-[acyl-carrier protein]. Dodecanoyl-[acyl-carrier protein] + NAD+ <=> trans-Dodec-2-enoyl-[acp] + NADH + H+ (R04724, EC 1.3.1.9). Catalysed by enoyl-[acyl-carrier protein] reductase II: Clole_3053.
(21) Dodecanoyl-[acyl-carrier protein] + Malonyl-[acyl-carrier protein] => 3-Oxotetradecanoyl-[acp]. Dodecanoyl-[acyl-carrier protein] + Malonyl-[acyl-carrier protein] <=> 3-Oxotetradecanoyl-[acp] + CO2 + Acyl-carrier protein (R04726, EC 2.3.1.179). Catalysed by 3-oxoacyl-[acyl-carrier-protein] synthase II: Clole_3050.
(22) 3-Oxotetradecanoyl-[acp] => (3R)-3-Hydroxytetradecanoyl-[acyl-carrier protein]. (3R)-3-Hydroxytetradecanoyl-[acyl-carrier protein] + NADP+ <=> 3-Oxotetradecanoyl-[acp] + NADPH + H+ (R04566, EC 1.1.1.100). Catalysed by 3-oxoacyl-[acyl-carrier protein] reductase: Clole_3051, Clole_3507.
(23) (3R)-3-Hydroxytetradecanoyl-[acyl-carrier protein] => trans-Tetradec-2-enoyl-[acp]. (3R)-3-Hydroxytetradecanoyl-[acyl-carrier protein] <=> trans-Tetradec-2-enoyl-[acp] + H2O (R04568, EC 4.2.1.59). Catalysed by 3-hydroxyacyl-[acyl-carrier-protein] dehydratase: Clole_3048.
(24) trans-Tetradec-2-enoyl-[acp] => Tetradecanoyl-[acp]. Tetradecanoyl-[acp] + NAD+ <=> trans-Tetradec-2-enoyl-[acp] + NADH + H+ (R04966, EC 1.3.1.9). Catalysed by enoyl-[acyl-carrier protein] reductase II: Clole_3053.
(25) Tetradecanoyl-[acp] + Malonyl-[acyl-carrier protein] => 3-Oxohexadecanoyl-[acp]. Tetradecanoyl-[acp] + Malonyl-[acyl-carrier protein] <=> 3-Oxohexadecanoyl-[acp] + CO2 + Acyl-carrier protein (R04968, EC 2.3.1.179). Catalysed by 3-oxoacyl-[acyl-carrier-protein] synthase II: Clole_3050.
(26) 3-Oxohexadecanoyl-[acp] => (3R)-3-Hydroxypalmitoyl-[acyl-carrier protein]. (3R)-3-Hydroxypalmitoyl-[acyl-carrier protein] + NADP+ <=> 3-Oxohexadecanoyl-[acp] + NADPH + H+ (R04543, EC 1.1.1.100). Catalysed by 3-oxoacyl-[acyl-carrier protein] reductase: Clole_3051, Clole_3507.
(27) (3R)-3-Hydroxypalmitoyl-[acyl-carrier protein] => trans-Hexadec-2-enoyl-[acp]. (3R)-3-Hydroxypalmitoyl-[acyl-carrier protein] <=> trans-Hexadec-2-enoyl-[acp] + H2O (R04544, EC 4.2.1.59). Catalysed by 3-hydroxyacyl-[acyl-carrier-protein] dehydratase: Clole_3048.
(28) trans-Hexadec-2-enoyl-[acp] => Hexadecanoyl-[acp]. Hexadecanoyl-[acp] + NAD+ <=> trans-Hexadec-2-enoyl-[acp] + NADH + H+ (R04969, EC 1.3.1.9). Catalysed by enoyl-[acyl-carrier protein] reductase II: Clole_3053.

Reaction sequence 2 (genes listed for only part of it)
(1) Acetyl-CoA => Malonyl-CoA. ATP + Acetyl-CoA + HCO3- <=> ADP + Orthophosphate + Malonyl-CoA (R00742, EC 6.4.1.2). Catalysed by acetyl-CoA carboxylase, biotin carboxylase subunit: Clole_3047; acetyl-CoA carboxylase carboxyl transferase subunit alpha: Clole_3045; acetyl-CoA carboxylase carboxyl transferase subunit beta: Clole_3046; acetyl-CoA carboxylase biotin carboxyl carrier protein: Clole_3049.
(2) Malonyl-CoA => Malonyl-[acyl-carrier protein]. Malonyl-CoA + Acyl-carrier protein <=> CoA + Malonyl-[acyl-carrier protein] (R01626, EC 2.3.1.39). Catalysed by [acyl-carrier-protein] S-malonyltransferase: Clole_3052.
(3) From the substrate of step 1: Acetyl-CoA => Acetyl-[acyl-carrier protein]. Reaction R01624. No gene is listed for this step.
(4) Acetyl-[acyl-carrier protein] + Malonyl-[acyl-carrier protein] => Acetoacetyl-[acp]. Reaction R04355 (Clole_3050), as in step 1 of reaction sequence 1.
* Alternative to steps 3-4: Acetyl-CoA + Malonyl-[acyl-carrier protein] => Acetoacetyl-[acp]. Acetyl-CoA + Malonyl-[acyl-carrier protein] <=> Acetoacetyl-[acp] + CoA + CO2 (R10707, EC 2.3.1.180). Catalysed by 3-oxoacyl-[acyl-carrier-protein] synthase III: Clole_3055, Clole_3652.

Further reactions
* Hexadecanoic acid => Palmitoyl-CoA. ATP + Hexadecanoic acid + CoA <=> AMP + Palmitoyl-CoA + Diphosphate (R01280, EC 6.2.1.3). Catalysed by long-chain-fatty-acid---CoA ligase: Clole_3880.
* Hexadecanoyl-[acp] => 3-Oxostearoyl-[acp]. Hexadecanoyl-[acp] + Malonyl-[acyl-carrier protein] <=> 3-Oxostearoyl-[acp] + Acyl-carrier protein + CO2 (R07762, EC 2.3.1.179). Catalysed by 3-oxoacyl-[acyl-carrier-protein] synthase II: Clole_3050.
* 3-Oxostearoyl-[acp] => (3R)-3-Hydroxyoctadecanoyl-[acyl-carrier protein]. 3-Oxostearoyl-[acp] + NADPH + H+ <=> (3R)-3-Hydroxyoctadecanoyl-[acyl-carrier protein] + NADP+ (R07763, EC 1.1.1.100). Catalysed by 3-oxoacyl-[acyl-carrier protein] reductase: Clole_3051, Clole_3507.
* (3R)-3-Hydroxyoctadecanoyl-[acyl-carrier protein] => (2E)-Octadecenoyl-[acp]. (3R)-3-Hydroxyoctadecanoyl-[acyl-carrier protein] <=> (2E)-Octadecenoyl-[acp] + H2O (R07764, EC 2.3.1.-, 4.2.1.-). Catalysed by 3-hydroxyacyl-[acyl-carrier-protein] dehydratase: Clole_3048.
* (2E)-Octadecenoyl-[acp] => Octadecanoyl-[acyl-carrier protein]. (2E)-Octadecenoyl-[acp] + NADH + H+ <=> Octadecanoyl-[acyl-carrier protein] + NAD+ (R07765, EC 1.3.1.9). Catalysed by enoyl-[acyl-carrier protein] reductase II: Clole_3053.

This pathway is Fatty acid metabolism - Cellulosilyticum lentocellum.
KEGG pathway cle01212
Class: Pathway map

Modules complete in this genome
* beta-Oxidation, acyl-CoA synthesis (M00086)
* Fatty acid biosynthesis, initiation (M00082)
* Fatty acid biosynthesis, elongation (M00083)
